# Cardiolipin Biosynthesis CL(i-13:0/a-15:0/i-18:0/i-14:0) (SMP0055810, PW056727)

Organism: Homo sapiens
Category: Disease

## Summary
Cardiolipin (CL) is an important component of the inner mitochondrial membrane where it constitutes about 20% of the total lipid composition. It is essential for the optimal function of numerous enzymes that are involved in mitochondrial energy metabolism. (Wikipedia) Cardiolipin biosynthesis occurs mainly in the mitochondria, but there also exists an alternative synthesis route for CDP-diacylglycerol that takes place in the endoplasmic reticulum. This second route may supplement this pathway. All membrane-localized enzymes are coloured dark green in the image. First, dihydroxyacetone phosphate (or glycerone phosphate) from glycolysis is used by the cytosolic enzyme glycerol-3-phosphate dehydrogenase [NAD(+)] to synthesize sn-glycerol 3-phosphate. Second, the mitochondrial outer membrane enzyme glycerol-3-phosphate acyltransferase esterifies an acyl-group to the sn-1 position of sn-glycerol 3-phosphate to form 1-acyl-sn-glycerol 3-phosphate (lysophosphatidic acid or LPA). Third, the enzyme 1-acyl-sn-glycerol-3-phosphate acyltransferase converts LPA into phosphatidic acid (PA or 1,2-diacyl-sn-glycerol 3-phosphate) by esterifying an acyl-group to the sn-2 position of the glycerol backbone. PA is then transferred to the inner mitochondrial membrane to continue cardiolipin synthesis. Fourth, magnesium-dependent phosphatidate cytidylyltransferase catalyzes the conversion of PA into CDP-diacylglycerol. Fifth, CDP-diacylglycerol--glycerol-3-phosphate 3-phosphatidyltransferase synthesizes phosphatidylglycerophosphate (PGP). Sixth, phosphatidylglycerophosphatase and protein-tyrosine phosphatase dephosphorylates PGP to form phosphatidylglycerol (PG). Last, cardiolipin synthase catalyzes the synthesis of cardiolipin by transferring a phosphatidyl group from a second CDP-diacylglycerol to PG. It requires a divalent metal cation cofactor. Newly synthesized cardiolipins undergo remodeling, a process carried out by the enzyme tafazzin. A mutated tafazzin gene disrupts this post-synthetic remodeling and causes Barth syndrome (BTHS), an X-linked human disease (PMID: 16973164). BTHS patients seem to lack acyl specificity and consequently, many potential cardiolipin species can exist (PMID: 16226238).

## Proteins
Phosphatidate cytidylyltransferase 2 (CDS2, O95674); Cardiolipin synthase (CRLS1, Q9UJA2); CDP-diacylglycerol--glycerol-3-phosphate 3-phosphatidyltransferase, mitochondrial (PGS1, Q32NB8); Glycerol-3-phosphate acyltransferase 1, mitochondrial (GPAM, Q9HCL2); Glycerol-3-phosphate dehydrogenase [NAD(+)], cytoplasmic (GPD1, P21695); Phosphatidylglycerophosphatase and protein-tyrosine phosphatase 1 (PTPMT1, Q8WUK0); 1-acyl-sn-glycerol-3-phosphate acyltransferase epsilon (AGPAT5, Q9NUQ2)

## Metabolites
Anteisopentadecanoyl-CoA; CDP-DG(i-13:0/a-15:0); CDP-DG(i-18:0/i-14:0); CL(i-13:0/a-15:0/i-18:0/i-14:0); Coenzyme A; Cytidine monophosphate; Cytidine triphosphate; Dihydroxyacetone phosphate; Glycerol 3-phosphate; Hydrogen Ion; Isotridecanoyl-CoA; LPA(i-13:0/0:0); NAD; NADH; PA(i-13:0/a-15:0); PG(i-13:0/a-15:0); PGP(i-13:0/a-15:0); Phosphate; Pyrophosphate; Water

## Reactions and transport
1. NADH + Dihydroxyacetone phosphate + Hydrogen Ion => NAD + Glycerol 3-phosphate; catalysed by Glycerol-3-phosphate dehydrogenase [NAD(+)], cytoplasmic (GPD1)
2. Isotridecanoyl-CoA + Glycerol 3-phosphate => Coenzyme A + LPA(i-13:0/0:0); catalysed by Glycerol-3-phosphate acyltransferase 1, mitochondrial (GPAM)
3. LPA(i-13:0/0:0) + Anteisopentadecanoyl-CoA => Coenzyme A + PA(i-13:0/a-15:0); catalysed by 1-acyl-sn-glycerol-3-phosphate acyltransferase epsilon (AGPAT5)
4. Cytidine triphosphate + PA(i-13:0/a-15:0) => CDP-DG(i-13:0/a-15:0) + Pyrophosphate; catalysed by Phosphatidate cytidylyltransferase 2 (CDS2); EC 2.7.7.41
5. CDP-DG(i-13:0/a-15:0) + Glycerol 3-phosphate => PGP(i-13:0/a-15:0) + Cytidine monophosphate; catalysed by CDP-diacylglycerol--glycerol-3-phosphate 3-phosphatidyltransferase, mitochondrial (PGS1); EC 2.7.8.5
6. PGP(i-13:0/a-15:0) + Water => PG(i-13:0/a-15:0) + Phosphate; catalysed by Phosphatidylglycerophosphatase and protein-tyrosine phosphatase 1 (PTPMT1)
7. CDP-DG(i-18:0/i-14:0) + PG(i-13:0/a-15:0) => Cytidine monophosphate + CL(i-13:0/a-15:0/i-18:0/i-14:0); catalysed by Cardiolipin synthase (CRLS1)

## Linked pathways
Glycolysis via Dihydroxyacetone phosphate

## References
PMID 16678169, PMID 21173190, PMID 22409430, PMID 18238778, PMID 16460752, PMID 24549054, PMID 7772607, PMID 14702039, PMID 17974005